One subsystem of Lactobacillus salivarius strain NCIMB8816 (Tjmoutinho/Lactobacillus), a genome-scale metabolic model of Ligilactobacillus salivarius: 3 reactions and 3 genes.
The model file names no subsystems; reactions are grouped by the subsystem or pathway that their identifiers have in BiGG, VMH, KEGG or MetaCyc, so a group may be only a fragment of its pathway.

1. Shikimate:NADP+ 3-oxidoreductase, EC 1.1.1.25, 1.1.1.282
   NADP + Shikimate <-> NADPH + H+ + 3-Dehydroshikimate  (cytosol)
   Genes: 1624__SBML_DOT/SBML_DOT__peg_._861

2. L-arogenate:2-oxoglutarate aminotransferase, EC 2.6.1.57, 2.6.1.78
   Oxaloacetate + Pretyrosine <-> L-Aspartate + Prephenate  (cytosol)
   Genes: 1624__SBML_DOT/SBML_DOT__peg_._1522

3. 3-Dehydroquinate hydro-lyase, EC 4.2.1.10
   5-Dehydroquinate -> H2O + 3-Dehydroshikimate  (cytosol)
   Genes: 1624__SBML_DOT/SBML_DOT__peg_._862

Subsystem: Phenylalanine, tyrosine and tryptophan biosynthesis